Galactose metabolism in Collinsella bouchesdurhonensis (metagenomic species pangenome msp_0970)
Subsystem of Gut microbiome atlas model msp_0970, a genome-scale metabolic model of Collinsella bouchesdurhonensis (metagenomic species pangenome msp_0970). It holds 13 reactions.
The model file names no subsystems; reactions are grouped by the subsystem or pathway that their identifiers have in BiGG, VMH, KEGG or MetaCyc, so a group may be only a fragment of its pathway.

reaction | equation | compartment | EC | gene rule | PMID
UDPglucose 4-epimerase | UDP-glucose <-> UDP-galactose | cytosol | 5.1.3.2 | - | -
UDP-D-galactopyranose furanomutase | UDP-galactose <-> UDP-D-galacto-1,4-furanose | cytosol | 5.4.99.9 | - | -
alpha-D-Glucoside glucohydrolase | H2O + Sucrose -> D-Glucose + D-Fructose | cytosol | 3.2.1.20, 3.2.1.26, 3.2.1.48 | - | -
ATP:D-galactose 1-phosphotransferase | ATP + Galactose -> ADP + D-Galactose 1-phosphate | cytosol | 2.7.1.6 | - | -
D-Galactose:oxygen 6-oxidoreductase | H2O + O2 + Galactose -> H2O2 + H+ + D-Galactonate | cytosol | 1.1.3.9 | - | -
ATP:D-tagatose-6-phosphate 1-phosphotransferase | ATP + D-Tagatose 6-phosphate -> ADP + D-Tagatose 1,6-biphosphate | cytosol | 2.7.1.11, 2.7.1.144, 2.7.1.145, 2.7.1.56 | - | -
D-Tagatose 1,6-bisphosphate triosephosphate lyase | D-Tagatose 1,6-biphosphate <-> Glycerone-phosphate + Glyceraldehyde3-phosphate | cytosol | 4.1.2.40 | - | -
ITP:D-Tagatose 6-phosphate 1-phosphotransferase | ITP + D-Tagatose 6-phosphate <-> IDP + D-Tagatose 1,6-biphosphate | cytosol | 2.7.1.11 | - | -
CTP:D-Tagatose 6-phosphate 1-phosphotransferase | CTP + D-Tagatose 6-phosphate -> CDP + D-Tagatose 1,6-biphosphate | cytosol | 2.7.1.11 | - | -
UTP:D-Tagatose 6-phosphate 1-phosphotransferase | UTP + D-Tagatose 6-phosphate -> UDP + D-Tagatose 1,6-biphosphate | cytosol | 2.7.1.11 | - | -
Protein-N(pai)-phosphohistidine:sugar N(pai)-phosphotransferase | H+ + Dulcose + Protein N-pros-phosphohistidine -> Galactitol 1-phosphate + Protein histidine | cytosol | 2.7.1.69 | - | -
Protein-N(pai)-phosphohistidine:N-Acetyl-D-galactosamine | H+ + N-Acetyl-D-chondrosamine + Protein N-pros-phosphohistidine -> N-Acetyl-D-galactosamine 6-phosphate + Protein histidine | cytosol | 2.7.1.69 | - | -
Protein-N(pai)-phosphohistidine:D-Galactosamine | H+ + D-Chondrosamine + Protein N-pros-phosphohistidine -> D-Galactosamine 6-phosphate + Protein histidine | cytosol | 2.7.1.69 | - | -